One subsystem of 2702.512 (emmamglass/bacterialvaginosis_interactions), a genome-scale metabolic model of Gardnerella vaginalis: 3 reactions and 4 genes.
The model file names no subsystems; reactions are grouped by the subsystem or pathway that their identifiers have in BiGG, VMH, KEGG or MetaCyc, so a group may be only a fragment of its pathway.
Gene identifiers with a prefix, such as gva:HMPREF0424_0636, appear to be sequence matches in KEGG and can belong to other species.

reaction | equation | compartment | EC | gene rule | PMID
Complex_II | Succinate + Q <=> QH2 + Fumarate | cytosol | 1.3.5.1 | gva:HMPREF0424_0636 or gva:HMPREF0424_0867 | -
Fumarate Hydratase | L-Malate <=> H2O + Fumarate | cytosol | 4.2.1.2 | ccv:CCV52592_0433 | -
Malate Dehydrogenase (Nad) | L-Malate + NAD <=> NADH + Oxaloacetate + H+ | cytosol | 1.1.1.299, 1.1.1.37 | gva:HMPREF0424_0584 | -

Subsystem: Citrate cycle (TCA cycle)